erythritol biosynthesis II in an organism or community that the file does not name
Subsystem of filtered-Reactions.tbl (DriesClose/Validation-PaRMMoSaHN), a genome-scale metabolic model of an organism or community that the file does not name. It holds 4 reactions and 3 genes.

1. Ethanol:NADP+ oxidoreductase, EC 1.1.1.2
   NADP + Ethanol <-> H+ + NADPH + Acetaldehyde  (cytosol)
   Genes: HFBJIN_09995 or HFBJIN_12605
   KEGG R00746; MetaNetX MNXR95726

2. Glycerol:NADP+ oxidoreductase, EC 1.1.1.2
   NADP + Glycerol <-> H+ + NADPH + D-Glyceraldehyde  (cytosol)
   Genes: HFBJIN_09995 or HFBJIN_12605 or HFBJIN_19080
   KEGG R01041; MetaNetX MNXR95711

3. indole-3-ethanol:NADP+ oxidoreductase, EC 1.1.1.2
   NADP + Tryptophol <-> H+ + NADPH + Indoleacetaldehyde  (cytosol)
   Genes: HFBJIN_09995 or HFBJIN_12605
   KEGG R02680; MetaNetX MNXR107662

4. 6-Hydroxyhexanoate:NADP+ oxidoreductase, EC 1.1.1.2
   NADP + 6-Hydroxyhexanoate <-> H+ + NADPH + 6-Oxohexanoate  (cytosol)
   Genes: HFBJIN_09995 or HFBJIN_12605
   KEGG R05231; MetaNetX MNXR109407